De Novo Triacylglycerol Biosynthesis TG(18:1(9Z)/22:1(13Z)/20:4(8Z,11Z,14Z,17Z)) (SMP0022345, PW023220)

Organism: Homo sapiens
Category: Metabolite Pathway / Metabolic

Summary:
A triglyceride (TG, triacylglycerol, TAG, or triacylglyceride) is an ester derived from glycerol and three fatty acids. Triglycerides are the main constituents of body fat in humans and other animals, as well as vegetable fat. They are also present in the blood to enable the bidirectional transference of adipose fat and blood glucose from the liver, and are a major component of human skin oils. (Wikipedia) De novo biosynthesis of triglycerides is also known as the phosphatidic acid pathway, and it is mainly associated with the liver and adipose tissue. All membrane-localized enzymes are coloured dark green in the image. First, dihydroxyacetone phosphate (or glycerone phosphate) from glycolysis is used by the cytosolic enzyme glycerol-3-phosphate dehydrogenase [NAD(+)] to synthesize sn-glycerol 3-phosphate. Second, the mitochondrial outer membrane enzyme glycerol-3-phosphate acyltransferase esterifies an acyl-group to the sn-1 position of sn-glycerol 3-phosphate to form 1-acyl-sn-glycerol 3-phosphate (lysophosphatidic acid or LPA). The next three steps are localized to the endoplasmic reticulum membrane. The enzyme 1-acyl-sn-glycerol-3-phosphate acyltransferase converts LPA into phosphatidic acid (1,2-diacyl-sn-glycerol 3-phosphate) by esterifying an acyl-group to the sn-2 position of the glycerol backbone. Next, magnesium-dependent phosphatidate phosphatase catalyzes the conversion of phosphatidic acid into diacylglycerol. Last, the enzyme diacylglycerol O-acyltransferase synthesizes triacylglycerol from diacylglycerol and a fatty acyl-CoA.

Steps:
1. NADH + Dihydroxyacetone phosphate + Hydrogen Ion => NAD + Glycerol 3-phosphate; catalyst: Glycerol-3-phosphate dehydrogenase [NAD(+)], cytoplasmic (GPD1)
2. Oleoyl-CoA + Glycerol 3-phosphate => Coenzyme A + LPA(18:1(9Z)/0:0); catalyst: Glycerol-3-phosphate acyltransferase 1, mitochondrial (GPAM)
3. LPA(18:1(9Z)/0:0) + Erucoyl-CoA => Coenzyme A + PA(18:1(9Z)/22:1(13Z)); catalyst: 1-acyl-sn-glycerol-3-phosphate acyltransferase alpha (AGPAT1)
4. Water + PA(18:1(9Z)/22:1(13Z)) => DG(18:1(9Z)/22:1(13Z)/0:0) + Phosphate; catalyst: Phosphatidate phosphatase LPIN1 (LPIN1)
5. DG(18:1(9Z)/22:1(13Z)/0:0) + Eicosatetraenoyl-CoA => Coenzyme A + TG(18:1(9Z)/22:1(13Z)/20:4(8Z,11Z,14Z,17Z)); catalyst: Diacylglycerol O-acyltransferase 1 (DGAT1)

Linked pathways:
Glycolysis via Dihydroxyacetone phosphate

Proteins:
Glycerol-3-phosphate acyltransferase 1, mitochondrial (GPAM, Q9HCL2); Glycerol-3-phosphate dehydrogenase [NAD(+)], cytoplasmic (GPD1, P21695); 1-acyl-sn-glycerol-3-phosphate acyltransferase alpha (AGPAT1, Q99943); Diacylglycerol O-acyltransferase 1 (DGAT1, O75907); Phosphatidate phosphatase LPIN1 (LPIN1, Q14693)

Metabolites:
Coenzyme A; DG(18:1(9Z)/22:1(13Z)/0:0); Dihydroxyacetone phosphate; Eicosatetraenoyl-CoA; Erucoyl-CoA; Glycerol 3-phosphate; Hydrogen Ion; LPA(18:1(9Z)/0:0); NAD; NADH; Oleoyl-CoA; PA(18:1(9Z)/22:1(13Z)); Phosphate; TG(18:1(9Z)/22:1(13Z)/20:4(8Z,11Z,14Z,17Z)); Water

References:
PMID 18238778, PMID 21873652, PMID 16214399, PMID 8944226, PMID 24549054, PMID 7772607, PMID 14702039, PMID 17974005